Cardiolipin Biosynthesis CL(8:0/i-15:0/18:2(9Z,11Z)/i-20:0) (SMP0562228)

Organism: Bos taurus
Category: Metabolite Pathway / Metabolic
Propagated by homology from SMP0393895

Description:
Cardiolipin (CL) is an important component of the inner mitochondrial membrane where it constitutes about 20% of the total lipid composition. It is essential for the optimal function of numerous enzymes that are involved in mitochondrial energy metabolism (Wikipedia). Cardiolipin biosynthesis occurs mainly in the mitochondria, but there also exists an alternative synthesis route for CDP-diacylglycerol that takes place in the endoplasmic reticulum. This second route may supplement this pathway. All membrane-localized enzymes are coloured dark green in the image. First, dihydroxyacetone phosphate (or glycerone phosphate) from glycolysis is used by the cytosolic enzyme glycerol-3-phosphate dehydrogenase [NAD(+)] to synthesize sn-glycerol 3-phosphate. Second, the mitochondrial outer membrane enzyme glycerol-3-phosphate acyltransferase esterifies an acyl-group to the sn-1 position of sn-glycerol 3-phosphate to form 1-acyl-sn-glycerol 3-phosphate (lysophosphatidic acid or LPA). Third, the enzyme 1-acyl-sn-glycerol-3-phosphate acyltransferase converts LPA into phosphatidic acid (PA or 1,2-diacyl-sn-glycerol 3-phosphate) by esterifying an acyl-group to the sn-2 position of the glycerol backbone. PA is then transferred to the inner mitochondrial membrane to continue cardiolipin synthesis. Fourth, magnesium-dependent phosphatidate cytidylyltransferase catalyzes the conversion of PA into CDP-diacylglycerol. Fifth, CDP-diacylglycerol--glycerol-3-phosphate 3-phosphatidyltransferase synthesizes phosphatidylglycerophosphate (PGP). Sixth, phosphatidylglycerophosphatase and protein-tyrosine phosphatase dephosphorylates PGP to form phosphatidylglycerol (PG). Last, cardiolipin synthase catalyzes the synthesis of cardiolipin by transferring a phosphatidyl group from a second CDP-diacylglycerol to PG. It requires a divalent metal cation cofactor.

Reactions among these elements:
1. Dihydroxyacetone phosphate + NADH => Glycerol 3-phosphate + NAD; catalysed by Glycerol-3-phosphate dehydrogenase [NAD(+)], cytoplasmic (GPD1)
2. Octanoyl-CoA + Glycerol 3-phosphate => Coenzyme A + LysoPA(8:0/0:0); catalysed by Glycerol-3-phosphate acyltransferase (GNPAT)
3. LysoPA(8:0/0:0) + Isopentadecanoyl-CoA => Coenzyme A + PA(8:0/i-15:0); catalysed by 1-Acyl-sn-glycerol-3-phosphate acyltransferase epsilon

Proteins:
Glycerol-3-phosphate dehydrogenase [NAD(+)], cytoplasmic (GPD1, Q5EA88); Glycerol-3-phosphate dehydrogenase [NAD(+)], cytoplasmic (GPD1, Q2HJE6); Phosphatidate cytidylyltransferase 2 (CDS2, A0JNC1); CDP-diacylglycerol--glycerol-3-phosphate 3-phosphatidyltransferase, mitochondrial (PGS1, Q2KJ28); Glycerol-3-phosphate acyltransferase; 1-Acyl-sn-glycerol-3-phosphate acyltransferase epsilon; Phosphatidylglycerophosphatase and protein-tyrosine phosphatase 1; Cardiolipin synthase

Genes in the diagram:
GPAM, AGPAT4, PTPMT1, CRLS1

Metabolites:
CDP-DG(18:2(9Z,11Z)/i-20:0); Coenzyme A; Cytidine monophosphate; Cytidine triphosphate; Dihydroxyacetone phosphate; Glycerol 3-phosphate; Hydrogen Ion; Isopentadecanoyl-CoA; LysoPA(8:0/0:0); NAD; NADH; Octanoyl-CoA; PA(8:0/i-15:0); PG(16:0/16:0); Phosphate; Pyrophosphate; Water

References:
PMID 16305752, PMID 16276094, PMID 19393038